# Ascorbate and aldarate metabolism - Geminocystis sp. NIES-3709
KEGG pathway gen00053
Organism: Geminocystis sp. NIES-3709 (Prokaryotes > Bacteria > Cyanobacteriota > Geminocystis)
The steps and any description are KEGG's general ones. This genome's genes are matched to them by orthology.
Class: Metabolism > Carbohydrate metabolism

UDP-GlcA/GalA biosynthesis, UDP-Glc => UDP-GlcA => UDP-GalA (module M00999, complete in this genome):
1. UDP-glucose => UDP-glucuronate. UDP-glucose + H2O + 2 NAD+ <=> UDP-glucuronate + 2 NADH + 2 H+ (R00286, EC 1.1.1.22). Catalysed by UDPglucose 6-dehydrogenase: GM3709_1209.
2. UDP-glucuronate <=> UDP-D-galacturonate (R01385, EC 5.1.3.6). Catalysed by UDP-glucuronate 4-epimerase: GM3709_2114.

Modules complete in this genome:
* UDP-GlcA/GalA biosynthesis, UDP-Glc => UDP-GlcA => UDP-GalA (M00999)
